A KEGG organism pathway
Organism: Serratia marcescens SM39 (Prokaryotes > Bacteria > Enterobacteria > Serratia)
Derived from the reference map by orthology, which does not show that the pathway is active here.

Reaction sequence 1
(1) D-Galactose <=> alpha-D-Galactose (R10619, EC 5.1.3.3). Catalysed by aldose 1-epimerase: galM (SM39_0708).
(2) alpha-D-Galactose => alpha-D-Galactose 1-phosphate. ATP + alpha-D-Galactose <=> ADP + alpha-D-Galactose 1-phosphate (R01092, EC 2.7.1.6). Catalysed by galactokinase: galK (SM39_0709).
(3) alpha-D-Galactose 1-phosphate + UDP-glucose <=> UDP-alpha-D-galactose + D-Glucose 1-phosphate. UDP-glucose + alpha-D-Galactose 1-phosphate <=> D-Glucose 1-phosphate + UDP-alpha-D-galactose (R00955, EC 2.7.7.12). Catalysed by UDPglucose--hexose-1-phosphate uridylyltransferase: galT (SM39_0710).
(4) UDP-alpha-D-galactose <=> UDP-glucose. UDP-glucose <=> UDP-alpha-D-galactose (R00291, EC 5.1.3.2). Catalysed by UDP-glucose 4-epimerase: galE (SM39_1037), SM39_4552.

Further reactions
UDP-alpha-D-galactose <=> UDP-alpha-D-galactofuranose (R00505, EC 5.4.99.9). Catalysed by UDP-galactopyranose mutase: SM39_1042.
D-Tagatose 6-phosphate <=> D-Tagatose 1,6-bisphosphate. D-Tagatose 6-phosphate + ATP <=> D-Tagatose 1,6-bisphosphate + ADP (R03236, EC 2.7.1.11). Catalysed by 6-phosphofructokinase 1: pfkA (SM39_4615).
D-Tagatose 1,6-bisphosphate <=> Glycerone phosphate + D-Glyceraldehyde 3-phosphate (R01069, EC 4.1.2.40). Catalysed by tagatose 1,6-diphosphate aldolase GatY/KbaY: SM39_2006.
D-Tagatose 6-phosphate <=> D-Tagatose 1,6-bisphosphate. CTP + D-Tagatose 6-phosphate <=> CDP + D-Tagatose 1,6-bisphosphate (R03237, EC 2.7.1.11). Catalysed by 6-phosphofructokinase 1: pfkA.
D-Tagatose 6-phosphate <=> D-Tagatose 1,6-bisphosphate. UTP + D-Tagatose 6-phosphate <=> UDP + D-Tagatose 1,6-bisphosphate (R03238, EC 2.7.1.11). Catalysed by 6-phosphofructokinase 1: pfkA.
D-Tagatose 6-phosphate <=> D-Tagatose 1,6-bisphosphate. ITP + D-Tagatose 6-phosphate <=> IDP + D-Tagatose 1,6-bisphosphate (R03239, EC 2.7.1.11). Catalysed by 6-phosphofructokinase 1: pfkA.
Lactose => alpha-D-Glucose + D-Galactose. Lactose + H2O <=> alpha-D-Glucose + D-Galactose (R01678, EC 3.2.1.23). Catalysed by beta-galactosidase: lacZ (SM39_2664); evolved beta-galactosidase subunit alpha: ebgA (SM39_1446); evolved beta-galactosidase subunit beta: ebgC (SM39_1447).
alpha-D-Glucose <=> alpha-D-Glucose 6-phosphate. ATP + alpha-D-Glucose <=> ADP + alpha-D-Glucose 6-phosphate (R01786, EC 2.7.1.2). Catalysed by glucokinase: glk (SM39_3018).
Galactan => D-Galactose. Galactan + H2O <=> D-Galactose + Galactan (R01105, EC 3.2.1.23). Catalysed by beta-galactosidase: lacZ.
Sucrose => D-Glucose + D-Fructose. Sucrose + H2O <=> D-Fructose + D-Glucose (R00801, EC 3.2.1.20, 3.2.1.26). Catalysed by alpha-glucosidase: SM39_3203, malZ (SM39_0365); beta-fructofuranosidase: scrB (SM39_3672), cscA (SM39_1548).
Raffinose => Melibiose. Raffinose + H2O <=> Melibiose + D-Fructose (R02410, EC 3.2.1.26). Catalysed by beta-fructofuranosidase: scrB, cscA.
Stachyose => D-Gal alpha 1->6D-Gal alpha 1->6D-Glucose. Stachyose + H2O <=> D-Gal alpha 1->6D-Gal alpha 1->6D-Glucose + D-Fructose (R03635, EC 3.2.1.26). Catalysed by beta-fructofuranosidase: scrB, cscA.
D-Glucose 1-phosphate <=> UDP-glucose. UTP + D-Glucose 1-phosphate <=> Diphosphate + UDP-glucose (R00289, EC 2.7.7.9). Catalysed by UTP--glucose-1-phosphate uridylyltransferase: galU (SM39_2182), SM39_1015, SM39_1016, SM39_1038.
D-Glucose 1-phosphate <=> alpha-D-Glucose 6-phosphate (R00959, EC 5.4.2.2). Catalysed by phosphoglucomutase: pgm (SM39_0656).
N-Acetyl-D-galactosamine => N-Acetyl-D-galactosamine 6-phosphate. N-Acetyl-D-galactosamine + Protein N(pi)-phospho-L-histidine <=> N-Acetyl-D-galactosamine 6-phosphate + Protein histidine (R08366, EC 2.7.1.-). Catalysed by N-acetylgalactosamine PTS system EIIA component: agaF (SM39_3447); N-acetylgalactosamine PTS system EIIB component: agaV (SM39_3450); N-acetylgalactosamine PTS system EIIC component: agaW (SM39_3449); N-acetylgalactosamine PTS system EIID component: agaE (SM39_3448).
D-Galactosamine 6-phosphate => D-Tagatose 6-phosphate. D-Galactosamine 6-phosphate + H2O <=> D-Tagatose 6-phosphate + Ammonia (R08365, EC 3.5.99.-). Catalysed by D-galactosamine 6-phosphate deaminase/isomerase: SM39_2005.
D-Galactosamine => D-Galactosamine 6-phosphate. D-Galactosamine + Protein N(pi)-phospho-L-histidine <=> D-Galactosamine 6-phosphate + Protein histidine (R08367, EC 2.7.1.-). Catalysed by N-acetylgalactosamine PTS system EIIA component: agaF.

This pathway is Galactose metabolism - Serratia marcescens SM39.
KEGG pathway smar00052
Class: Metabolism > Carbohydrate metabolism

Modules complete in this genome
Galactose degradation, Leloir pathway, galactose => alpha-D-glucose-1P (M00632)
UDP-Gal biosynthesis, Gal => UDP-Gal (M00554)
UDP-Galf biosynthesis, UDP-Glc => UDP-Galf (M01004)
